One subsystem of SRR22360819_bin.12 (ParkinsonLab/Chicken_microbiome), a genome-scale metabolic model of an organism or community that the file does not name: 6 reactions and 1 gene.

1. 4-hydroxybenzaldehyde:NAD+ oxidoreductase, EC 1.2.1.28
   H2O + NAD + p-Hydroxybenzaldehyde <-> 2 H+ + NADH + 4-Hydroxybenzoate  (cytosol)
   Genes: k141_101251_554_1828

2. Benzaldehyde:NAD+ oxidoreductase, EC 1.2.1.28
   H2O + NAD + Benzaldehyde <-> 2 H+ + NADH + Benzoate  (cytosol)
   Genes: k141_101251_554_1828

3. p-Methylbenzaldehyde:NADP+ oxidoreductase, EC 1.2.1.7
   H2O + NADP + p-Tolualdehyde <-> 2 H+ + NADPH + Toluate  (cytosol)
   Genes: k141_101251_554_1828

4. rxn03934, EC 1.2.1.7
   H2O + NADP + o-Tolualdehyde <-> 2 H+ + NADPH + o-Toluate  (cytosol)
   Genes: k141_101251_554_1828

5. rxn03935, EC 1.2.1.7
   H2O + NADP + m-Tolualdehyde <-> 2 H+ + NADPH + m-toluate  (cytosol)
   Genes: k141_101251_554_1828

6. 3-hydroxybenzaldehyde:NAD+ oxidoreductase, EC 1.2.1.28
   H2O + NAD + 3-Hydroxybenzaldehyde <-> 2 H+ + NADH + 3-Hydroxybenzoate  (cytosol)
   Genes: k141_101251_554_1828

Subsystem: 3-chlorotoluene degradation II